One subsystem of Prevotella buccalis UMB0536 16933 8 22 1 (ModelSEED/AGORA2_models), a genome-scale metabolic model of Hoylesella buccalis: 3 reactions and 4 genes.
The model file names no subsystems; reactions are grouped by the subsystem or pathway that their identifiers have in BiGG, VMH, KEGG or MetaCyc, so a group may be only a fragment of its pathway.

1. aspartate kinase, irreversible
   L-aspartate + ATP → 4-Phospho-L-aspartate + ADP  (cytoplasm)
   Genes: CJ231_RS05020 or CJ231_RS08755

2. homoserine dehydrogenase (NADH), EC 1.1.1.3
   L-homoserine + NAD+ ⇌ L-Aspartate 4-semialdehyde + H+ + NADH  (cytoplasm)
   Genes: CJ231_RS08755
   MetaNetX MNXR3044

3. 3-Phospho-D-glycerateNAD+ 2-oxidoreductase, EC 1.1.1.95
   3-Phospho-D-glycerate + NAD+ ⇌ 3-phosphonatooxypyruvate(3-) + H+ + NADH  (cytoplasm)
   Genes: CJ231_RS09190 or CJ231_RS06810
   MetaNetX MNXR4184

Genes: CJ231_RS05020, CJ231_RS08755, CJ231_RS09190, CJ231_RS06810

Subsystem: Glycine, serine, alanine, and threonine metabolism